Pathway: Degradation of aromatic compounds - Bradyrhizobium guangzhouense
KEGG pathway bgz01220
Organism: Bradyrhizobium guangzhouense (Prokaryotes > Bacteria > Alphaproteobacteria > Bradyrhizobium)
Genes are placed on KEGG's reference pathway by orthology. The organism may not use every step.
Only part of this genome's gene assignments is listed here.
Class: Pathway map

Microorganisms are known to be capable of degrading diverse chemical substances including man-made chemicals in the environment that are mostly aromatic compounds. This diagram illustrates combination patterns of reaction modules for biodegradation of aromatic compounds, consisting of three main types of ring dihydroxylation modules, followed by meta- or ortho-cleavage modules, together with an optional preprocessing module for converting methyl group to carboxyl group on the aromatic ring.

## Catechol ortho-cleavage, catechol => 3-oxoadipate (module M00568, partly present)
Step 1: Catechol => cis,cis-Muconate. Catechol + Oxygen <=> cis,cis-Muconate (R00817, EC 1.13.11.1). Catalysed by catechol 1,2-dioxygenase: XH91_33770.
Step 2: cis,cis-Muconate <=> (S)-5-Oxo-2,5-dihydrofuran-2-acetate (R06989, EC 5.5.1.1). Catalysed by muconate cycloisomerase: XH91_04760.
Step 3: (S)-5-Oxo-2,5-dihydrofuran-2-acetate => 2-Oxo-2,3-dihydrofuran-5-acetate. Reaction R06990.
Step 4: 2-Oxo-2,3-dihydrofuran-5-acetate => 3-Oxoadipate. 2-Oxo-2,3-dihydrofuran-5-acetate + H2O <=> 3-Oxoadipate (R02991, EC 3.1.1.24). Catalysed by 3-oxoadipate enol-lactonase: pcaD (XH91_13075), XH91_21160.

## Further reactions
- Catechol => 2-Hydroxymuconate semialdehyde. Catechol + Oxygen <=> 2-Hydroxymuconate semialdehyde (R00816, EC 1.13.11.2). Catalysed by catechol 2,3-dioxygenase: XH91_33300.
- 2-Hydroxymuconate <=> gamma-Oxalocrotonate (R03966, EC 5.3.2.6). Catalysed by 4-oxalocrotonate tautomerase: XH91_15210, XH91_30000.
- 4-Methylcatechol => 2-Hydroxy-5-methyl-cis,cis-muconic semialdehyde. 4-Methylcatechol + Oxygen <=> 2-Hydroxy-5-methyl-cis,cis-muconic semialdehyde (R05295, EC 1.13.11.2). Catalysed by catechol 2,3-dioxygenase: XH91_33300.
- 2-Hydroxy-5-methyl-cis,cis-muconate <=> 2-Oxo-5-methyl-cis-muconate (R05389, EC 5.3.2.6). Catalysed by 4-oxalocrotonate tautomerase: XH91_15210, XH91_30000.
- trans-Cinnamate => cis-3-(3-Carboxyethenyl)-3,5-cyclohexadiene-1,2-diol. trans-Cinnamate + Oxygen + NADH + H+ <=> cis-3-(3-Carboxyethenyl)-3,5-cyclohexadiene-1,2-diol + NAD+ (R06783, EC 1.14.12.19). Catalysed by 3-phenylpropionate/trans-cinnamate dioxygenase ferredoxin reductase component: XH91_24985, XH91_34890, XH91_35045, XH91_35060; 3-phenylpropionate/trans-cinnamate dioxygenase ferredoxin component: XH91_34880, XH91_35055.
- trans-3-Hydroxycinnamate => trans-2,3-Dihydroxycinnamate. trans-3-Hydroxycinnamate + Oxygen + NADH + H+ <=> trans-2,3-Dihydroxycinnamate + H2O + NAD+ (R06787, EC 1.14.13.127). Catalysed by 3-(3-hydroxy-phenyl)propionate hydroxylase: XH91_03390, XH91_15070, XH91_16990.
- p-Tolualdehyde => Toluate. p-Tolualdehyde + NADP+ + H2O <=> Toluate + NADPH + H+ (R05289, EC 1.2.1.28). Catalysed by benzaldehyde dehydrogenase (NAD): XH91_37075.
- 2-Methylbenzaldehyde => o-Toluate. 2-Methylbenzaldehyde + NADP+ + H2O <=> o-Toluate + NADPH + H+ (R05663, EC 1.2.1.28). Catalysed by benzaldehyde dehydrogenase (NAD): XH91_37075.
- 3-Methylbenzaldehyde => m-Methylbenzoate. 3-Methylbenzaldehyde + NADP+ + H2O <=> m-Methylbenzoate + NADPH + H+ (R05664, EC 1.2.1.28). Catalysed by benzaldehyde dehydrogenase (NAD): XH91_37075.
- 2-Hydroxy-5-carboxymethylmuconate semialdehyde => 5-Carboxymethyl-2-hydroxymuconate. 2-Hydroxy-5-carboxymethylmuconate semialdehyde + NAD+ + H2O <=> 5-Carboxymethyl-2-hydroxymuconate + NADH + H+ (R04418, EC 1.2.1.60). Catalysed by 5-carboxymethyl-2-hydroxymuconic-semialdehyde dehydrogenase: hpaE (XH91_24330).
- 5-Carboxymethyl-2-hydroxymuconate <=> 5-Carboxy-2-oxohept-3-enedioate (R04379, EC 5.3.3.10). Catalysed by 5-carboxymethyl-2-hydroxymuconate isomerase: XH91_24325.
- Benzaldehyde => Benzoate. Benzaldehyde + NAD+ + H2O <=> Benzoate + NADH + H+ (R01419, EC 1.2.1.28). Catalysed by benzaldehyde dehydrogenase (NAD): XH91_37075.
- 4-Methylcatechol => 3-Methyl-cis,cis-hexadienedioate. 4-Methylcatechol + Oxygen <=> 3-Methyl-cis,cis-hexadienedioate (R05299, EC 1.13.11.1). Catalysed by catechol 1,2-dioxygenase: XH91_33770.
- 3-Methyl-cis,cis-hexadienedioate <=> 3-Methylmuconolactone (R09229, EC 5.5.1.1). Catalysed by muconate cycloisomerase: XH91_04760.
- 3,4-Dihydroxybenzoate => 3-Carboxy-cis,cis-muconate. 3,4-Dihydroxybenzoate + Oxygen <=> 3-Carboxy-cis,cis-muconate (R01631, EC 1.13.11.3). Catalysed by protocatechuate 3,4-dioxygenase, alpha subunit: pcaG (XH91_27900), pcaG (XH91_33760); protocatechuate 3,4-dioxygenase, beta subunit: pcaH (XH91_27905), pcaH (XH91_33765).
- 3-Carboxy-cis,cis-muconate => 2-Carboxy-2,5-dihydro-5-oxofuran-2-acetate. 2-Carboxy-2,5-dihydro-5-oxofuran-2-acetate <=> 3-Carboxy-cis,cis-muconate (R03307, EC 5.5.1.2). Catalysed by 3-carboxy-cis,cis-muconate cycloisomerase: XH91_13080, pcaB (XH91_32220).
- 2-Carboxy-2,5-dihydro-5-oxofuran-2-acetate => 2-Oxo-2,3-dihydrofuran-5-acetate. 2-Carboxy-2,5-dihydro-5-oxofuran-2-acetate <=> 2-Oxo-2,3-dihydrofuran-5-acetate + CO2 (R03470, EC 4.1.1.44). Catalysed by 4-carboxymuconolactone decarboxylase: XH91_13070, XH91_31420, XH91_33295.
- 4-Hydroxybenzoate => 3,4-Dihydroxybenzoate. 4-Hydroxybenzoate + Oxygen + NADPH + H+ <=> 3,4-Dihydroxybenzoate + NADP+ + H2O (R01298, EC 1.14.13.2). Catalysed by p-hydroxybenzoate 3-monooxygenase: pobA (XH91_27870), pobA (XH91_31640).
- 4-Hydroxybenzoate => 4-Hydroxybenzoyl-CoA. ATP + 4-Hydroxybenzoate + CoA <=> AMP + Diphosphate + 4-Hydroxybenzoyl-CoA (R01300, EC 6.2.1.27). Catalysed by 4-hydroxybenzoate-CoA ligase: XH91_33040.
- 2,3-Dihydroxytoluene => 2-Hydroxy-6-keto-2,4-heptadienoate. 2,3-Dihydroxytoluene + Oxygen <=> 2-Hydroxy-6-keto-2,4-heptadienoate (R04089, EC 1.13.11.2). Catalysed by catechol 2,3-dioxygenase: XH91_33300.
- 3-Hydroxybenzaldehyde => 3-Hydroxybenzoate. 3-Hydroxybenzaldehyde + NAD+ + H2O <=> 3-Hydroxybenzoate + NADH + H+ (R07667, EC 1.2.1.28). Catalysed by benzaldehyde dehydrogenase (NAD): XH91_37075.
- epsilon-Caprolactone => 6-Hydroxyhexanoic acid. epsilon-Caprolactone + H2O <=> 6-Hydroxyhexanoic acid (R03751, EC 3.1.1.17). Catalysed by gluconolactonase: XH91_08610, XH91_09940, XH91_09980, XH91_22590, XH91_25035, XH91_28340, XH91_37885, XH91_38170.
- 4-Hydroxyphenylacetate => 3,4-Dihydroxyphenylacetate. 4-Hydroxyphenylacetate + Oxygen + NADH + H+ <=> 3,4-Dihydroxyphenylacetate + NAD+ + H2O (R02698, EC 1.14.14.9). Catalysed by 4-hydroxyphenylacetate 3-monooxygenase: XH91_23405.
- 3-Vinylcatechol => 2-Hydroxy-6-oxoocta-2,4,7-trienoate. 3-Vinylcatechol + Oxygen <=> 2-Hydroxy-6-oxoocta-2,4,7-trienoate (R05404, EC 1.13.11.2). Catalysed by catechol 2,3-dioxygenase: XH91_33300.
- 2,4-Dichlorophenoxyacetate => 2,4-Dichlorophenol. 2,4-Dichlorophenoxyacetate + 2-Oxoglutarate + Oxygen <=> 2,4-Dichlorophenol + Glyoxylate + Succinate + CO2 (R05419, EC 1.14.11.-). Catalysed by 2,4-dichlorophenoxyacetate dioxygenase: XH91_06315.
- 2-Chloromaleylacetate => 2-Maleylacetate. 2-Chloromaleylacetate + NADH <=> 2-Maleylacetate + NAD+ + Cl- (R05355, EC 1.3.1.32). Catalysed by maleylacetate reductase: XH91_33420.
- 4-Chlorophenoxyacetate => 4-Chlorophenol. 4-Chlorophenoxyacetate + 2-Oxoglutarate + Oxygen <=> 4-Chlorophenol + Glyoxylate + Succinate + CO2 (R05493, EC 1.14.11.-). Catalysed by 2,4-dichlorophenoxyacetate dioxygenase: XH91_06315.
- 3-(3-Hydroxyphenyl)propanoic acid => 3-(2,3-Dihydroxyphenyl)propanoate. 3-(3-Hydroxyphenyl)propanoic acid + Oxygen + NADH + H+ <=> 3-(2,3-Dihydroxyphenyl)propanoate + H2O + NAD+ (R06786, EC 1.14.13.127). Catalysed by 3-(3-hydroxy-phenyl)propionate hydroxylase: XH91_03390, XH91_15070, XH91_16990.
- Phenylpropanoate => cis-3-(Carboxy-ethyl)-3,5-cyclo-hexadiene-1,2-diol. Phenylpropanoate + Oxygen + NADH + H+ <=> cis-3-(Carboxy-ethyl)-3,5-cyclo-hexadiene-1,2-diol + NAD+ (R06782, EC 1.14.12.19). Catalysed by 3-phenylpropionate/trans-cinnamate dioxygenase ferredoxin reductase component: XH91_24985, XH91_34890, XH91_35045, XH91_35060; 3-phenylpropionate/trans-cinnamate dioxygenase ferredoxin component: XH91_34880, XH91_35055.
- 1-Hydroxymethylnaphthalene => 1-Naphthaldehyde. 1-Hydroxymethylnaphthalene + NAD+ <=> 1-Naphthaldehyde + NADH + H+ (R06917, EC 1.1.1.1). Catalysed by S-(hydroxymethyl)glutathione dehydrogenase / alcohol dehydrogenase: XH91_10405, XH91_32025; alcohol dehydrogenase, propanol-preferring: XH91_10260, XH91_13140, XH91_20290, XH91_25180.
- (2-Naphthyl)methanol => 2-Naphthaldehyde. (2-Naphthyl)methanol + NAD+ <=> 2-Naphthaldehyde + NADH + H+ (R06927, EC 1.1.1.1). Catalysed by S-(hydroxymethyl)glutathione dehydrogenase / alcohol dehydrogenase: XH91_10405, XH91_32025; alcohol dehydrogenase, propanol-preferring: XH91_10260, XH91_13140, XH91_20290, XH91_25180.
- 2-Bromomaleylacetate => 2-Maleylacetate. 2-Bromomaleylacetate + NADH + H+ <=> 2-Maleylacetate + NAD+ + Bromide (R07781, EC 1.3.1.32). Catalysed by maleylacetate reductase: XH91_33420.
